One subsystem of GCA_023347275.1 (dienerlab/2026_strain_course), a genome-scale metabolic model of an organism or community that the file does not name: 6 reactions and 1 gene.

1. 3-Hydroxypropionyl-CoA hydro-lyase, EC 4.2.1.116
   3-Hydroxypropanoyl-CoA ⇌ H2O + Acrylyl-CoA  (cytosol)

2. acyl-CoA oxidase (octadecanoyl-CoA), peroxisomal, EC 1.3.3.6
   H+ + O2 + strcoa → H2O2 + (2E)-Octadecenoyl-CoA  (cytosol)
   Genes: CP094468_1_1838

3. acyl-CoA oxidase (hexadecanoyl-CoA), peroxisomal, EC 1.3.3.6
   O2 + Palmitoyl-CoA → H2O2 + (2E)-Hexadecenoyl-CoA  (cytosol)
   Genes: CP094468_1_1838

4. acyl-CoA oxidase, EC 1.3.3.6
   O2 + Myristoyl-CoA → H2O2 + (2E)-Tetradecenoyl-CoA  (cytosol)
   Genes: CP094468_1_1838

5. acyl-CoA oxidase (dodecanoyl-CoA), peroxisomal, EC 1.3.3.6
   O2 + Lauroyl-CoA → H2O2 + (2E)-Dodecenoyl-CoA  (cytosol)
   Genes: CP094468_1_1838

6. acyl-CoA oxidase (decanoyl-CoA), peroxisomal, EC 1.3.3.6
   O2 + Decanoyl-CoA → H2O2 + (2E)-Decenoyl-CoA  (cytosol)
   Genes: CP094468_1_1838

Subsystem: propanoyl-CoA degradation II